AGORA2 Staphylococcus aureus M1309: Arginine and proline metabolism
Organism: Staphylococcus aureus M1309
24 reactions and 25 genes.

reaction | equation | compartment | EC | gene rule | PMID
5DOAN: 5-deoxyadenosine nuclosidase | 5-Deoxyadenosine + H2O → 5-deoxyribose + Adenine | cytosol | - | - | -
ACOTA: acetylornithine transaminase | N(2)-acetyl-L-ornithine + 2-Oxoglutarate ⇌ 2-acetamido-5-oxopentanoate + L-glutamate | cytosol | 2.6.1.11 | 1169274.3.133_7.peg | -
ORNTAC: ornithine transacetylase | N(2)-acetyl-L-ornithine + L-glutamate ⇌ N-acetyl-L-glutamate(2-) + Ornithine | cytosol | 2.3.1.35 | 1169274.3.1985_17.peg | -
ACGK: acetylglutamate kinase | N-acetyl-L-glutamate(2-) + ATP → N-acetyl-L-gamma-glutamyl phosphate(3-) + ADP | cytosol | 2.7.2.8 | 1169274.3.132_19_1.peg | -
ORNTA: ornithine transaminase | 2-Oxoglutarate + Ornithine → L-Glutamate 5-semialdehyde + L-glutamate | cytosol | 2.6.1.13 | WWM_RS04785 | -
ADMDC: Adenosylmethionine Decarboxylase | S-Adenosyl-L-methionine + H+ → S-Adenosylmethioninamine + CO2 | cytosol | 4.1.1.50 | - | -
ALPHNH: allophanate hydrolase | Allophanate + H2O + 3 H+ → 2 CO2 + 2 Ammonium | cytosol | 3.5.1.54 | (WWM_RS12020 or WWM_RS07365) and (WWM_RS07360 or WWM_RS12025) | -
AMID: amidase | 4-Guanidinobutanamide + H2O → 4-Guanidinobutanoate + Ammonium | cytosol | 3.5.1.4 | WWM_RS14135 | -
AMID2: amidase | H2O + 2-Phenylacetamide → Ammonium + phenylacetate | cytosol | 3.5.1.4 | WWM_RS14135 | -
AMID4: amidase | Acetamide + H2O → Acetate + Ammonium | cytosol | 3.5.1.4 | WWM_RS14135 | -
AMID5: amidase | Acrylamide + H2O → acrylate + Ammonium | cytosol | 3.5.1.4 | WWM_RS14135 | -
ARGDA: Arginine deiminase | L-arginine + H2O → L-citrulline + Ammonium | cytosol | 3.5.3.6 | WWM_RS17115 | -
ARGDC: arginine decarboxylase | L-arginine + H+ → agmatinium(2+) + CO2 | cytosol | 4.1.1.19 | WWM_RS06135 | -
AGMT: agmatinase | agmatinium(2+) + H2O → Putrescine + Urea | cytosol | 3.5.3.11 | - | -
UREA: urease | H2O + 2 H+ + Urea → CO2 + 2 Ammonium | cytosol | 3.5.1.5 | (WWM_RS15405 and WWM_RS15410 and WWM_RS15415) or (WWM_RS15435 and WWM_RS15420 and WWM_RS15425 and WWM_RS15430) | -
CBMKr: Carbamate kinase | ATP + CO2 + Ammonium ⇌ ADP + Carbamoyl phosphate + 2 H+ | cytosol | 2.7.2.2 | WWM_RS09520 or WWM_RS17100 | -
EHGLAT: L-Erythro-4-Hydroxyglutamate:2-Oxoglutarate Aminotransferase | 2-Oxoglutarate + erythro-4-hydroxy-L-glutamate(1-) → 4-hydroxy-2-oxoglutarate(2-) + L-glutamate | cytosol | 2.6.1.1 | WWM_RS13775 | -
MTAN: methylthioadenosine nucleosidase | 5-Methylthioadenosine + H2O → 5-Methylthio-D-ribose + Adenine | cytosol | 3.2.2.16 | WWM_RS11970 and WWM_RS11970 | -
NOS1: Nitric Oxide Synthase (Intermediate Forming) | L-arginine + H+ + NADPH + O2 → H2O + NADP+ + N-(omega)-Hydroxyarginine | cytosol | 1.14.13.39 | WWM_RS13670 | -
NWHARGOX: N-(omega)-Hydroxyarginine,NADPH:oxygen oxidoreductase (nitric-oxide-forming) | NADPH + 2 N-(omega)-Hydroxyarginine + 2 O2 → 2 L-citrulline + 2 H2O + H+ + NADP+ + 2 Nitric oxide | cytosol | 1.14.13.165 | WWM_RS13670 | -
P5CRyr: L-ProlineNADP+ 5-oxidoreductase | NADP+ + L-proline ⇌ 1-Pyrroline-5-carboxylate + 2 H+ + NADPH | cytosol | 1.5.1.2 | WWM_RS11505 | -
PRO1x: L-ProlineNAD+ 5-Oxidoreductase | NAD+ + L-proline → 1-Pyrroline-5-carboxylate + 2 H+ + NADH | cytosol | 1.5.1.2, 1.5.99.8 | WWM_RS11505 | -
PROD2: Proline Dehydrogenase | FAD + L-proline → 1-Pyrroline-5-carboxylate + FADH2 + H+ | cytosol | 1.5.-.-, 1.5.99.8 | WWM_RS12775 | -
PROD3: Proline dehydrogenase (trans-4-Hydroxy-L-proline) | trans-4-hydroxy-L-proline + FAD ⇌ L-1-Pyrroline-3-hydroxy-5-carboxylate + FADH2 + H+ | cytosol | 1.5.99.8 | WWM_RS12775 | -